778_or_mb1_mdr_rdr_dp_mb2_lib_bz_fix (JorgeAEP/JorgeEspejel_MasterThesis): Nucleotide Metabolism
Organism: an organism or community that the file does not name
7 reactions and 5 genes.
The model file names no subsystems; reactions are grouped by the subsystem or pathway that their identifiers have in BiGG, VMH, KEGG or MetaCyc, so a group may be only a fragment of its pathway.

1. Adenylate kinase (Inorganic triphosphate), EC 2.7.4.3
   AMP + Inorganic triphosphate <=> ADP + Diphosphate  (cytosol)
   Genes: CMBLPF_01681
   MetaNetX MNXR95451

2. NCAIR synthetase and NCAIR mutase
   5-amino-1-(5-phospho-D-ribosyl)imidazole + ATP + Bicarbonate => 5-amino-1-(5-phospho-D-ribosyl)imidazole-4-carboxylate + ADP + H+ + Phosphate  (cytosol)
   Genes: CMBLPF_03537

3. CTP synthase  NH3, EC 6.3.4.2
   ATP + Ammonium + UTP => ADP + CTP + 2 H+ + Phosphate  (cytosol)
   Genes: CMBLPF_01760
   Rhea 16597, 16598; KEGG R00571; MetaNetX MNXR96944

4. Cytidylate kinase (dCMP,dGTP)
   Cytidine + DGTP <=> CMP + DGDP + H+  (cytosol)

5. 5-Methylcytosine aminohydrolase, EC 3.5.4.1
   5-Methylcytosine + H2O + H+ => Ammonium + Thymine  (cytosol)
   Genes: CMBLPF_00938
   Rhea 30759, 30760; KEGG R01411; MetaNetX MNXR101425

6. Nucleoside triphosphate pyrophosphorylase (xtp)
   H2O + XTP => Diphosphate + Xanthosine 5'-phosphate + H+  (cytosol)
   Genes: CMBLPF_00384

7. Nucleoside triphosphate pyrophosphorylase (itp)
   H2O + ITP => IMP + Diphosphate + H+  (cytosol)
   Genes: CMBLPF_00384